Primary amine metabolism in Escherichia coli KTE81
Subsystem of AGORA2 Escherichia coli KTE81, a genome-scale metabolic model of Escherichia coli KTE81, version 2.01. It holds 3 reactions and 3 genes.

- p-Hydroxyphenylethanolamine <-> (4-hydroxyphenyl)acetaldehyde + Ammonium in the cytosol. Octopamine hydro-lyase (deaminating), encoded by A1UY_RS07955 or WP_001319848.1.
- FAD + H2O + trimethylamine -> FADH2 + H+ + Trimethylamine N-oxide in the cytosol. NADH:trimethylamine-N-oxide oxidoreductase, irreversible, encoded by A1UY_RS13830.
- 2 H+ + NADH + Trimethylamine N-oxide -> H2O + NAD+ + trimethylamine in the cytosol. NADH:trimethylamine-N-oxide oxidorductase, irreversible, encoded by A1UY_RS13830.